Pantothenate and CoA biosynthesis in Clostridium botulinum (strain 230613 / Type F)
Subsystem of Path2Models BMID000000142743, a genome-scale metabolic model of Clostridium botulinum (strain 230613 / Type F). It holds 17 reactions and 13 genes.
The model assigns no subsystems; reactions are grouped by the KEGG pathway of their KEGG reaction, so a group may be only a fragment of its pathway. Arrows are two-way because the pipeline did not curate directions.

- H2O + 5,6-dihydrouracil ⇌ H(+) + N-carbamoyl-beta-alaninate in the intracellular. 5,6-Dihydrouracil amidohydrolase (EC 3.5.2.2), encoded by CBF_2933.
- 2,3-dihydroxy-3-methylbutanoate ⇌ H2O + 3-methyl-2-oxobutanoate in the intracellular. 2,3-Dihydroxy-3-methylbutanoate hydro-lyase (EC 4.2.1.9), encoded by CBF_0332.
- 3-methyl-2-oxobutanoate + L-glutamate ⇌ L-valine zwitterion + 2-oxoglutarate in the intracellular. L-Valine:2-oxoglutarate aminotransferase (EC 2.6.1.42, 2.6.1.6), encoded by CBF_2798.
- H(+) + L-aspartate(1-) ⇌ CO(2) + beta-alanine zwitterion in the intracellular. L-aspartate 1-carboxy-lyase (beta-alanine-forming) (EC 4.1.1.11, 4.1.1.15), encoded by CBF_1964 or CBF_0475.
- H(+) + diphosphate(3-) + AMP + (R)-pantothenate ⇌ beta-alanine zwitterion + ATP + (R)-pantoate in the intracellular. (R)-Pantoate:beta-alanine ligase (AMP-forming) (EC 6.3.2.1), encoded by CBF_0476.
- H2O + (R)-pantothenate ⇌ beta-alanine zwitterion + (R)-pantoate in the intracellular. Pantothenate amidohydrolase (EC 3.5.1.22), encoded by CBF_0476.
- H(+) + NADPH + 2-dehydropantoate ⇌ NADP(+) + (R)-pantoate in the intracellular. (R)-Pantoate:NADP+ 2-oxidoreductase (EC 1.1.1.169), encoded by CBF_1225.
- H(+) + N-[(R)-4-phosphonatopantothenoyl]-L-cysteinate ⇌ CO(2) + D-pantetheine 4'-phosphate in the intracellular. N-[(R)-4'-Phosphopantothenoyl]-L-cysteine carboxy-lyase (EC 4.1.1.36), encoded by CBF_2564.
- H(+) + D-pantetheine 4'-phosphate + ADP ⇌ pantetheine + ATP in the intracellular. ATP:pantothenate 4'-phosphotransferase (EC 2.7.1.33, 2.7.1.34), encoded by CBF_3706.
- H(+) + ATP + D-pantetheine 4'-phosphate ⇌ diphosphate(3-) + 3'-dephospho-CoA(2-) in the intracellular. ATP:pantetheine-4'-phosphate adenylyltransferase (EC 2.7.7.3), encoded by CBF_2544.
- H(+) + CoA + ADP ⇌ ATP + 3'-dephospho-CoA(2-) in the intracellular. ATP:dephospho-CoA 3'-phosphotransferase (EC 2.7.1.24), encoded by CBF_3057.
- H2O + 3'-dephospho-CoA(2-) ⇌ 2 H(+) + AMP + D-pantetheine 4'-phosphate in the intracellular. Dephospho-CoA nucleotidohydrolase (EC 3.6.1.9), encoded by CBF_2544.
- H(+) + diphosphate(3-) + AMP + N-[(R)-4-phosphonatopantothenoyl]-L-cysteinate ⇌ ATP + (R)-4'-phosphopantothenate + L-cysteine zwitterion in the intracellular. (R)-4'-Phosphopantothenate:L-cysteine ligase (EC 6.3.2.5), encoded by CBF_2564.
- (R)-4'-phosphopantothenate + L-cysteine zwitterion + CTP(3-) ⇌ H(+) + diphosphate(3-) + CMP + N-[(R)-4-phosphonatopantothenoyl]-L-cysteinate in the intracellular. (R)-4'-Phosphopantothenate:L-cysteine ligase (EC 6.3.2.5), encoded by CBF_2564.
- H(+) + N-[(R)-4-phosphonatopantothenoyl]-L-cysteinate + ADP ⇌ ATP + N-[(R)-pantothenoyl]-L-cysteinate in the intracellular. ATP:pantothenate 4'-phosphotransferase (EC 2.7.1.33), encoded by CBF_3706.
- H(+) + (R)-4'-phosphopantothenate + ADP ⇌ ATP + (R)-pantothenate in the intracellular. ATP:pantothenate 4'-phosphotransferase (EC 2.7.1.33), encoded by CBF_3706.
- CoA + apo-[acyl-carrier protein] ⇌ adenosine 3',5'-bisphosphate + holo-[acyl-carrier protein] in the intracellular. CoA:apo-[acyl-carrier-protein] pantetheinephosphotransferase (EC 2.7.8.-, 2.7.8.7), encoded by CBF_3568 or CBF_2647.

Genes: CBF_2933, CBF_2798, CBF_0332, CBF_0476, CBF_1964, CBF_0475, CBF_3057, CBF_3568, CBF_2647, CBF_3706, CBF_2564, CBF_1225, CBF_2544